A KEGG organism pathway
Organism: Priestia megaterium DSM 319 (Prokaryotes > Bacteria > Bacilli > Priestia)
Projected from a reference pathway through KEGG orthologs, so not all of it need apply to this organism.

## Genes
  mutS (BMD_4095): DNA mismatch repair protein MutS [K03555]
  mutS (BMD_3232): DNA mismatch repair protein MutS [K07456]
  mutS (BMD_4723): DNA mismatch repair protein MutS [K07456]
  mutL (BMD_4094): DNA mismatch repair protein MutL [K03572]
  pcrA (BMD_0288): ATP-dependent DNA helicase PcrA [K03657; EC 5.6.2.4]
  BMD_0743: ATP-dependent DNA helicase [K03657; EC 5.6.2.4]
  BMD_3869: conserved hypothetical protein [K03657; EC 5.6.2.4]
  xseA (BMD_4444): exodeoxyribonuclease VII, large subunit [K03601; EC 3.1.11.6]
  xseB (BMD_4443): exodeoxyribonuclease VII, small subunit [K03602; EC 3.1.11.6]
  recJ (BMD_4619): single-stranded-DNA-specific exonuclease RecJ [K07462; EC 3.1.-.-]
  ssbB (BMD_5121): single-strand binding protein [K03111]
  ssbA (BMD_5256): single-strand binding protein [K03111]
  dnaE (BMD_4765): DNA polymerase III, alpha subunit [K02337; EC 2.7.7.7]
  polC (BMD_4143): DNA polymerase III, alpha subunit [K03763; EC 2.7.7.7]
  dnaN (BMD_0002): DNA polymerase III, beta subunit [K02338; EC 2.7.7.7]
  dnaX (BMD_0024): DNA polymerase III, subunits gamma and tau [K02343; EC 2.7.7.7]
  holA (BMD_4559): DNA polymerase III, delta subunit [K02340; EC 2.7.7.7]
  holB (BMD_0048): DNA polymerase III, delta' subunit [K02341; EC 2.7.7.7]
  BMD_2275: exonuclease family protein [K02342; EC 2.7.7.7]
  ligA (BMD_0289): DNA ligase, NAD-dependent [K01972; EC 6.5.1.2]

This pathway is Mismatch repair - Priestia megaterium DSM 319.
KEGG pathway bmd03430
Class: Genetic Information Processing > Replication and repair
